Reactions with no subsystem in Shewanella oneidensis (part 4 of 4)
Subsystem of Shewanella_oneidensis_MR-1_SEED_model (yw595/SEED), a genome-scale metabolic model of Shewanella oneidensis. It holds 612 reactions and 309 genes.

- NADPH + H+ + 14-methyl-3-oxo-pentadecanoyl-ACP <=> NADP + 14-methyl-3-hydroxy-pentadecanoyl-ACP in the cytosol. 14-methyl-3-oxo-pentadecanoyl-ACP:NADP+ oxidoreductase (EC 1.1.1.0), encoded by peg.2525.
- 14-methyl-3-hydroxy-pentadecanoyl-ACP <=> H2O + 14-methyl-trans-pentadec-2-enoyl-ACP in the cytosol. 14-methyl-3-hydroxy-pentadecanoyl-ACP hydro-lyase (EC 4.2.1.0), encoded by peg.1507.
- K+ [extracellular] <=> K+ [cytosol]. Potassium uptake (EC 1.A.1.-.-), encoded by (peg.528) or (peg.552).
- AMP + H+ + Triphosphate <=> ADP + PPi in the cytosol. adenylate kinase (Inorganic triphosphate) (EC 2.7.4.3), encoded by peg.1839.
- H+ + H2CO3 <=> H2O + CO2 in the cytosol. Carbonic acid hydro-lyase (EC 4.2.1.1), encoded by peg.2242.
- H2O + dUMP => Phosphate + H+ + Deoxyuridine in the cytosol. 5'-nucleotidase (dUMP) (EC 3.1.3.5), encoded by (peg.1823) or (peg.3026) or (peg.3133) or (peg.350).
- H+ [extracellular] + Deoxyuridine [extracellular] <=> H+ [cytosol] + Deoxyuridine [cytosol]. deoxyuridine transport in via proton symport, encoded by (peg.1127) or (peg.3371) or (peg.3898) or (peg.93).
- H2O [cytosol] + ATP [cytosol] + ala-L-glu-L [extracellular] => ADP [cytosol] + Phosphate [cytosol] + H+ [cytosol] + ala-L-glu-L [cytosol]. Dipeptide transport via ABC system (ala-glu) (EC 3.A.1.5.-), encoded by peg.1648.
- H2O [cytosol] + ATP [cytosol] + Gly-Gln [extracellular] => ADP [cytosol] + Phosphate [cytosol] + H+ [cytosol] + Gly-Gln [cytosol]. Dipeptide transport via ABC system (gly-gln) (EC 3.6.3.23, 3.A.1.5.-), encoded by peg.1648.
- H+ [extracellular] + L-Isoleucine [extracellular] <=> H+ [cytosol] + L-Isoleucine [cytosol]. Branched chain amino acid:H+ symporter (Isoleucine), encoded by peg.886.
- H2O [cytosol] + ATP [cytosol] + gly-asn-L [extracellular] => ADP [cytosol] + Phosphate [cytosol] + H+ [cytosol] + gly-asn-L [cytosol]. Dipeptide transport via ABC system (gly-asn) (EC 3.A.1.5.-), encoded by peg.1648.
- NAD + (S)-Hydroxydecanoyl-CoA <=> NADH + H+ + 3-Oxodecanoyl-CoA in the cytosol. (S)-Hydroxydecanoyl-CoA:NAD+ oxidoreductase (EC 1.1.1.35), encoded by (peg.1545 and peg.21) or (peg.1545 and peg.2805).
- ATP + CoA + H+ + fa12 => PPi + AMP + fa12coa in the cytosol. FACOAL170(anteiso) (EC 6.2.1.3), encoded by (peg.1800) or (peg.2337) or (peg.333) or (peg.3332) or (peg.75).
- H2O [cytosol] + ATP [cytosol] + Cd2+ [cytosol] => ADP [cytosol] + Phosphate [cytosol] + H+ [cytosol] + Cd2+ [extracellular]. cadmium transport out via ABC system (EC 3.6.3.3, 3.6.3.46, 3.A.3.-.-), encoded by peg.1552.
- Ca2+ [cytosol] + H+ [extracellular] <=> Ca2+ [extracellular] + H+ [cytosol]. calcium transport in/out via proton antiporter (EC 2.A.19.-.-), encoded by peg.932.
- UDP-N-acetylglucosamine + Phosphoenolpyruvate <=> Phosphate + H+ + UDP-N-acetylglucosamine enolpyruvate in the cytosol. Phosphoenolpyruvate:UDP-N-acetyl-D-glucosamine (EC 2.5.1.7), encoded by peg.3586.
- NADPH + H+ + UDP-N-acetylglucosamine enolpyruvate => NADP + UDP-MurNAc in the cytosol. UDP-N-acetylmuramate:NADP+ oxidoreductase (EC 1.1.1.158, 1.3.1.98), encoded by peg.197.
- S-Dihydroorotate + Ubiquinone-8 => Orotate + Ubiquinol-8 in the cytosol. dihydoorotic acid dehydrogenase (quinone8) (EC 1.3.3.1, 1.3.5.2), encoded by peg.2348.
- H+ + Malonyl-acyl-carrierprotein- + 6-methyl-heptanoyl-ACP => CO2 + ACP + 8-methyl-3-oxo-nonanoyl-ACP in the cytosol. 6-methyl-heptanoyl-ACP:malonyl-[acyl-carrier-protein] C-acyltransferase (decarboxylating) (EC 2.3.1.0), encoded by peg.2523 and peg.2527.
- NADPH + H+ + 8-methyl-3-oxo-nonanoyl-ACP <=> NADP + 8-methyl-3-hydroxy-nonanoyl-ACP in the cytosol. 8-methyl-3-oxo-nonanoyl-ACP:NADP+ oxidoreductase (EC 1.1.1.0), encoded by peg.2525.
- 8-methyl-3-hydroxy-nonanoyl-ACP <=> H2O + 8-methyl-trans-non-2-enoyl-ACP in the cytosol. 8-methyl-3-hydroxy-nonanoyl-ACP hydro-lyase (EC 4.2.1.0), encoded by peg.1507.
- FADH2 + Ubiquinone-8 => FAD + Ubiquinol-8 in the cytosol. succinate dehyrdogenase, encoded by (peg.1757 and peg.1758 and peg.1759 and peg.1760) or (peg.374 and peg.375).
- H2O + H+ + L-2-Lysophosphatidylethanolamine => Glycerophosphoethanolamine + ocdca in the cytosol. Lysophospholipase L1 (2-acylglycerophosphoethanolamine, n-C18:0) (periplasm) (EC 3.1.1.5), encoded by peg.4301.
- (S)-Hydroxyhexanoyl-CoA <=> H2O + (2E)-Hexenoyl-CoA in the cytosol. (S)-Hydroxyhexanoyl-CoA hydro-lyase (EC 4.2.1.17), encoded by (peg.21) or (peg.2805) or (peg.3550) or (peg.538).
- NADH + H+ + (2E)-Hexenoyl-CoA => NAD + Hexanoyl-CoA in the cytosol. acyl-CoA dehydrogenase (hexanoyl-CoA) (EC 1.3.99.3), encoded by (peg.2259) or (peg.2297).
- NAD + NADPH <=> NADH + NADP in the cytosol. NADPH:NAD+ oxidoreductase (B-specific) (EC 1.6.1.2), encoded by peg.3398 and peg.3399.
- ATP + CoA + Propionate <=> ADP + Phosphate + Propionyl-CoA in the cytosol. Propanoate:CoA ligase (ADP-forming) (EC 6.2.1.13), encoded by peg.2494.
- H2O [cytosol] + ATP [cytosol] + gly-asp-L [extracellular] => ADP [cytosol] + Phosphate [cytosol] + H+ [cytosol] + gly-asp-L [cytosol]. Dipeptide transport via ABC system (gly-asp) (EC 3.6.3.23), encoded by peg.1648.
- H2O [cytosol] + ATP [cytosol] + Hg2+ [cytosol] => ADP [cytosol] + Phosphate [cytosol] + H+ [cytosol] + Hg2+ [extracellular]. Mercury (Hg+2) ABC transporter, encoded by peg.1552.
- ATP + GTP <=> AMP + Guanosine 5'-triphosphate,3'-diphosphate in the cytosol. ATP:GTP 3'-pyrophosphotransferase (EC 2.7.6.5), encoded by (peg.3150) or (peg.337).
- H2O + Guanosine 5'-triphosphate,3'-diphosphate => Phosphate + H+ + Guanosine 3',5'-bis(diphosphate) in the cytosol. Guanosine 3'-diphosphate 5'-triphosphate 5'-phosphohydrolase (EC 3.6.1.11), encoded by peg.384.
- H2O + Guanosine 3',5'-bis(diphosphate) => PPi + GDP in the cytosol. Guanosine-3',5'-bis(diphosphate) 3'-pyrophosphohydrolase (EC 3.1.7.2), encoded by peg.337.
- H+ + Malonyl-acyl-carrierprotein- + 10-methyl-undecanoyl-ACP => CO2 + ACP + 12-methyl-3-oxo-tridecanoyl-ACP in the cytosol. 10-methyl-undecanoyl-ACP:malonyl-[acyl-carrier-protein] C-acyltransferase (decarboxylating) (EC 2.3.1.0), encoded by peg.2523 and peg.2527.
- NADPH + H+ + 12-methyl-3-oxo-tridecanoyl-ACP <=> NADP + 12-methyl-3-hydroxy-tridecanoyl-ACP in the cytosol. 12-methyl-3-oxo-tridecanoyl-ACP:NADP+ oxidoreductase (EC 1.1.1.0), encoded by peg.2525.
- 12-methyl-3-hydroxy-tridecanoyl-ACP <=> H2O + 12-methyl-trans-tridec-2-enoyl-ACP in the cytosol. 12-methyl-3-hydroxy-tridecanoyl-ACP hydro-lyase (EC 4.2.1.0), encoded by peg.1507.
- H+ [extracellular] + L-Lactate [extracellular] <=> H+ [cytosol] + L-Lactate [cytosol]. L-lactate reversible transport via proton symport, encoded by (peg.1410) or (peg.770).
- L-Lactate <=> D-Lactate in the cytosol. LacR (EC 5.1.2.1), encoded by GAPFILLING.
- NADP + Protein dithiol <=> NADPH + H+ + Protein disulfide in the cytosol. NADPH:protein-disulfide oxidoreductase (EC 1.8.1.8), encoded by peg.651.
- ATP + NH3 + Undecaprenyl-diphospho-N-acetylmuramoyl-(N-acetylglucosamine)-L-alanyl-D-glutamyl-L-lysyl-D-alanyl-D-alanine => ADP + Phosphate + H+ + Undecaprenyl-diphospho-N-acetylmuramoyl-(N-acetylglucosamine)-L-alanyl-D-glutaminyl-L-lysyl-D-alanyl-D-alanine in the cytosol. Undecaprenyl-diphospho-N-acetylmuramoyl-(N-acetylglucosamine)- (EC 6.3.1.2), encoded by peg.4004.
- H2O [cytosol] + ATP [cytosol] + L-alanylglycine [extracellular] => ADP [cytosol] + Phosphate [cytosol] + H+ [cytosol] + L-alanylglycine [cytosol]. Dipeptide transport via ABC system (ala-gly) (EC 3.6.3.23, 3.A.1.5.-), encoded by peg.1648.
- H+ + Malonyl-acyl-carrierprotein- + 8-methyl-nonanoyl-ACP => CO2 + ACP + 10-methyl-3-oxo-undecanoyl-ACP in the cytosol. 8-methyl-nonanoyl-ACP:malonyl-[acyl-carrier-protein] C-acyltransferase (decarboxylating) (EC 2.3.1.0), encoded by peg.2523 and peg.2527.
- NADPH + H+ + 10-methyl-3-oxo-undecanoyl-ACP <=> NADP + 10-methyl-3-hydroxy-undecanoyl-ACP in the cytosol. 10-methyl-3-oxo-undecanoyl-ACP:NADP+ oxidoreductase (EC 1.1.1.0), encoded by peg.2525.
- 10-methyl-3-hydroxy-undecanoyl-ACP <=> H2O + 10-methyl-trans-undec-2-enoyl-ACP in the cytosol. 10-methyl-3-hydroxy-undecanoyl-ACP hydro-lyase (EC 4.2.1.0), encoded by peg.1507.
- (S)-Hydroxydecanoyl-CoA <=> H2O + (2E)-Decenoyl-CoA in the cytosol. (S)-Hydroxydecanoyl-CoA hydro-lyase (EC 4.2.1.17), encoded by (peg.21) or (peg.2805) or (peg.3550) or (peg.538).
- NADH + H+ + (2E)-Decenoyl-CoA => NAD + Decanoyl-CoA in the cytosol. acyl-CoA dehydrogenase (decanoyl-CoA) (EC 1.3.99.3), encoded by (peg.2259) or (peg.2297).
- H2O + 4-(Phosphonooxy)-threonine => Phosphate + H+ + 4-Hydroxy-L-threonine in the cytosol. O-Phospho-4-hydroxy-L-threonine phospho-lyase (adding water) (EC 4.2.3.1), encoded by peg.3111.
- H+ [extracellular] + Deoxyinosine [extracellular] <=> H+ [cytosol] + Deoxyinosine [cytosol]. deoxyinosine transport in via proton symport, encoded by (peg.1127) or (peg.3371) or (peg.3898) or (peg.93).
- H2O [cytosol] + ATP [cytosol] + Cbl [extracellular] => ADP [cytosol] + Phosphate [cytosol] + H+ [cytosol] + Cbl [cytosol]. Cob(1)alamin transport via ABC system (EC 3.6.3.33), encoded by peg.3373.
- 0.5 O2 [cytosol] + 2.5 H+ [cytosol] + Ubiquinol-8 [cytosol] => H2O [cytosol] + 2.5 H+ [extracellular] + Ubiquinone-8 [cytosol]. cytochrome oxidase bo3 (ubiquinol-8: 2.5 protons), encoded by (peg.1757) or (peg.2999 and peg.3000) or (peg.3434 and peg.3435) or (peg.569 and peg.570).
- L-Tryptophan [extracellular] + H+ [extracellular] <=> L-Tryptophan [cytosol] + H+ [cytosol]. L-tryptophan transport in via proton symport (EC 2.A.3.1.-), encoded by peg.4175.
- H2O [cytosol] + ATP [cytosol] + H2S2O3 [extracellular] => ADP [cytosol] + Phosphate [cytosol] + H+ [cytosol] + H2S2O3 [cytosol]. Thiosulfate-ABC transport (EC 3.6.3.25, 7.3.2.d), encoded by (peg.3278) or (peg.3281) or (peg.4227).
- H2O [cytosol] + ATP [cytosol] + Gly-Met [extracellular] => ADP [cytosol] + Phosphate [cytosol] + H+ [cytosol] + Gly-Met [cytosol]. Dipeptide transport via ABC system (gly-met) (EC 3.6.3.23, 3.A.1.5.-), encoded by peg.1648.
- H+ [extracellular] + Uracil [extracellular] <=> H+ [cytosol] + Uracil [cytosol]. Uracil ion-coupled transport (EC 2.A.40.-.-), encoded by peg.2611.
- UDP-N-acetylglucosamine <=> UDP-N-acetyl-D-galactosamine in the cytosol. UDP-N-acetyl-D-glucosamine 4-epimerase (EC 5.1.3.7), encoded by (peg.1530) or (peg.2892).
- NAD + (S)-Hydroxyhexanoyl-CoA <=> NADH + H+ + 3-Oxohexanoyl-CoA in the cytosol. (S)-Hydroxyhexanoyl-CoA:NAD+ oxidoreductase (EC 1.1.1.35), encoded by (peg.1545 and peg.21) or (peg.1545 and peg.2805).
- H+ [extracellular] + Deoxyadenosine [extracellular] <=> H+ [cytosol] + Deoxyadenosine [cytosol]. DADNt2, encoded by (peg.1127) or (peg.3371) or (peg.3898) or (peg.93).
- H2O [cytosol] + ATP [cytosol] + Ala-His [extracellular] => ADP [cytosol] + Phosphate [cytosol] + H+ [cytosol] + Ala-His [cytosol]. Dipeptide transport via ABC system (ala-his) (EC 3.6.3.23, 3.A.1.5.-), encoded by peg.1648.
- H+ [extracellular] + Acetoacetate [extracellular] <=> H+ [cytosol] + Acetoacetate [cytosol]. acetoacetate transport via proton symport, encoded by peg.1292.
- (S)-3-Hydroxyhexadecanoyl-CoA <=> H2O + (2E)-Hexadecenoyl-CoA in the cytosol. (S)-3-Hydroxyhexadecanoyl-CoA hydro-lyase (EC 4.2.1.17), encoded by (peg.21) or (peg.2805) or (peg.3550) or (peg.538).
- NADH + H+ + (2E)-Hexadecenoyl-CoA => NAD + Palmitoyl-CoA in the cytosol. acyl-CoA dehydrogenase (hexadecanoyl-CoA) (EC 1.3.99.3), encoded by (peg.2259) or (peg.2297).
- H2O [cytosol] + ATP [cytosol] + Gly-Leu [extracellular] => ADP [cytosol] + Phosphate [cytosol] + Gly-Leu [cytosol]. Gly-Leu ABC transporters (EC 3.A.1.5.-), encoded by peg.1648.
- FAD + Butyryl-CoA <=> Crotonyl-CoA + FADH2 in the cytosol. Butanoyl-CoA:oxygen 2-oxidoreductase (EC 1.3.3.6), encoded by peg.1732.
- H2O [cytosol] + ATP [cytosol] + Pb [cytosol] => ADP [cytosol] + Phosphate [cytosol] + H+ [cytosol] + Pb [extracellular]. Lead (Pb+2) ABC transporter, encoded by peg.1552.
- H+ [extracellular] + Adenosine [extracellular] <=> H+ [cytosol] + Adenosine [cytosol]. ADNt2r, encoded by (peg.1127) or (peg.3371) or (peg.3898) or (peg.93).
- Co2+ [extracellular] => Co2+ [cytosol]. cobalt transport in/out via permease (no H+), encoded by peg.1771.
- H2O [cytosol] + ATP [cytosol] + ala-L-asp-L [extracellular] => ADP [cytosol] + Phosphate [cytosol] + H+ [cytosol] + ala-L-asp-L [cytosol]. Dipeptide transport via ABC system (ala-asp) (EC 3.6.3.23, 3.A.1.5.-), encoded by peg.1648.
- ATP + CoA + H+ + fa6 => PPi + AMP + fa6coa in the cytosol. FACOAL160(ISO) (EC 6.2.1.3), encoded by (peg.1800) or (peg.2337) or (peg.333) or (peg.3332) or (peg.75).
- 3 H2O + 7,8-Dihydroneopterin 3'-triphosphate => 3 Phosphate + 3 H+ + Dihydroneopterin in the cytosol. 2-Amino-4-hydroxy-6-(erythro-1,2,3-trihydroxypropyl) (EC 3.1.3.1), encoded by (peg.2071) or (peg.688) or (peg.772).
- H2O [cytosol] + ATP [cytosol] + Gly-Phe [extracellular] => ADP [cytosol] + Phosphate [cytosol] + Gly-Phe [cytosol]. Gly-Phe ABC transporters (EC 3.A.1.5.-), encoded by peg.1648.
- H2O + 2',3'-Cyclic AMP => 3'-AMP in the cytosol. 2',3'-Cyclic AMP 3'-nucleotidohydrolase (EC 3.1.4.16), encoded by peg.3253.
- H2O + AppppA => 2 ADP in the cytosol. P1,P4-Bis(5'-nucleosyl)-tetraphosphate nucleotidebisphosphohydrolase (EC 3.6.1.41), encoded by peg.3314.
- (S)-3-Hydroxydodecanoyl-CoA <=> H2O + (2E)-Dodecenoyl-CoA in the cytosol. (S)-3-Hydroxydodecanoyl-CoA hydro-lyase (EC 4.2.1.17), encoded by (peg.21) or (peg.2805) or (peg.3550) or (peg.538).
- NADH + H+ + (2E)-Dodecenoyl-CoA => NAD + Lauroyl-CoA in the cytosol. acyl-CoA dehydrogenase (dodecanoyl-CoA) (EC 1.3.99.3), encoded by (peg.2259) or (peg.2297).
- H2O [cytosol] + ATP [cytosol] + Putrescine [extracellular] => ADP [cytosol] + Phosphate [cytosol] + H+ [cytosol] + Putrescine [cytosol]. Putrescine-ABC transport (EC 3.6.3.31), encoded by peg.1175 and peg.1176 and peg.1177 and peg.1178.
- H2O [cytosol] + ATP [cytosol] + Vitamin B12r [extracellular] => ADP [cytosol] + Phosphate [cytosol] + H+ [cytosol] + Vitamin B12r [cytosol]. Cobalamin uptake in via ABC transport (EC 3.6.3.33), encoded by peg.3373.
- (S)-Hydroxyoctanoyl-CoA <=> H2O + (2E)-Octenoyl-CoA in the cytosol. (S)-Hydroxyoctanoyl-CoA hydro-lyase (EC 4.2.1.17), encoded by (peg.21) or (peg.2805) or (peg.3550) or (peg.538).
- NADH + H+ + (2E)-Octenoyl-CoA => NAD + Octanoyl-CoA in the cytosol. acyl-CoA dehydrogenase (octanoyl-CoA) (EC 1.3.99.3), encoded by (peg.2259) or (peg.2297).
- O2 + S-Dihydroorotate => H2O2 + Orotate in the cytosol. (S)-Dihydroorotate:oxygen oxidoreductase (EC 1.3.3.1), encoded by peg.2348.
- NAD + (S)-3-Hydroxytetradecanoyl-CoA <=> NADH + H+ + 3-Oxotetradecanoyl-CoA in the cytosol. (S)-3-Hydroxytetradecanoyl-CoA:NAD+ oxidoreductase (EC 1.1.1.35), encoded by (peg.1545 and peg.21) or (peg.1545 and peg.2805).
- H2O [cytosol] + ATP [cytosol] + ala-L-Thr-L [extracellular] => ADP [cytosol] + Phosphate [cytosol] + H+ [cytosol] + ala-L-Thr-L [cytosol]. Dipeptide transport via ABC system (ala-thr) (EC 3.A.1.5.-), encoded by peg.1648.
- H2O [cytosol] + ATP [cytosol] + gly-pro-L [extracellular] => ADP [cytosol] + Phosphate [cytosol] + H+ [cytosol] + gly-pro-L [cytosol]. Dipeptide transport via ABC system (gly-pro-L) (EC 3.A.1.5.-), encoded by peg.1648.
- H2O + gly-pro-L => Glycine + H+ + L-Proline in the cytosol. aminopeptidase, encoded by (peg.1036) or (peg.1271) or (peg.1495) or (peg.1925) or (peg.2356) or (peg.816) or (peg.895) or (peg.985).
- H2O + Nicotinate ribonucleotide => Phosphate + H+ + Nicotinate D-ribonucleoside in the cytosol. Nicotinate D-ribonucleotide phosphohydrolase (EC 3.1.3.5), encoded by (peg.1823) or (peg.3026).
- Phosphate + Nicotinate D-ribonucleoside <=> Niacin + Ribose 1-phosphate in the cytosol. Nicotinate D-ribonucleoside:orthophosphate ribosyltransferase (EC 2.4.2.1), encoded by (peg.1132) or (peg.2470) or (peg.92).
- PPi + Nicotinate ribonucleotide <=> H+ + PRPP + Niacin in the cytosol. Nicotinate D-ribonucleotide:pyrophosphate phosphoribosyltransferase (EC 2.4.2.11), encoded by GAPFILLING.
- PRPP + XAN => PPi + XMP in the cytosol. XMP:pyrophosphate phosphoribosyltransferase (EC 2.4.2.8), encoded by (peg.3454) or (peg.752).
- 2 H+ [cytosol] + H2 [cytosol] + Ubiquinone-8 [cytosol] => 2 H+ [extracellular] + Ubiquinol-8 [cytosol]. hydrogenase (ubiquinone-8: 2 protons) (EC 1.18.99.1), encoded by peg.2477 and peg.3000.
- H2O + Nicotinamide ribonucleotide => Phosphate + H+ + N-Ribosylnicotinamide in the cytosol. Nicotinamide ribonucleotide phosphohydrolase (EC 3.1.3.5), encoded by (peg.1823) or (peg.3026).
- H2O + PPi => 2 Phosphate + 2 H+ in the cytosol. Pyrophosphate phosphohydrolase (EC 3.6.1.1), encoded by peg.3794.
- Phosphate [cytosol] + H+ [cytosol] => Phosphate [extracellular] + H+ [extracellular]. PIt6 (EC 2.A.20.-.-), encoded by (peg.1579) or (peg.3427) or (peg.3892) or (peg.980).
- H+ [extracellular] + Putrescine [extracellular] => H+ [cytosol] + Putrescine [cytosol]. Putrescine transport in via proton symport, encoded by peg.294.
- Succinylbenzoyl-CoA => CoA + 1-4-Dihydroxy-2-naphthoate in the cytosol. O-Succinylbenzoyl-CoA 1,4-dihydroxy-2-naphthoate-lyase (EC 4.1.3.36), encoded by peg.4305.
- H2O [cytosol] + ATP [cytosol] + Ala-Gln [extracellular] => ADP [cytosol] + Phosphate [cytosol] + H+ [cytosol] + Ala-Gln [cytosol]. Dipeptide transport via ABC system (ala-gln) (EC 3.6.3.23, 3.A.1.5.-), encoded by peg.1648.
- ATP + 2 D-Alanine => ADP + Phosphate + H+ + Ala-Ala in the cytosol. D-AlanineD-Alanine ligase (ADP-forming) (EC 6.3.2.4), encoded by peg.2016.
- ATP + Ala-Ala + UDP-N-acetylmuramoyl-L-alanyl-D-gamma-glutamyl-meso-2-6-diaminopimelate => ADP + Phosphate + H+ + UDP-N-acetylmuramoyl-L-alanyl-D-glutamyl-6-carboxy-L-lysyl-D-alanyl- D-alanine in the cytosol. UDP-N-acetylmuramoyl-L-alanyl-D-glutamyl-meso-2,6- (EC 6.3.2.15), encoded by peg.3826.
- H+ [extracellular] + L-Valine [extracellular] <=> H+ [cytosol] + L-Valine [cytosol]. L-valine transport in via proton symport, encoded by peg.886.
- H+ [extracellular] + Deoxycytidine [extracellular] <=> H+ [cytosol] + Deoxycytidine [cytosol]. Deoxycytidine ion-coupled transport, encoded by (peg.1127) or (peg.3371) or (peg.3898) or (peg.93).
- H2O + ATP => ADP + Phosphate + H+ in the cytosol. ATP phosphohydrolase (protein-secreting) (EC 3.6.1.3), spontaneous (no gene).
- H+ + 2-isopropyl-3-oxosuccinate => CO2 + 4MOP in the cytosol. 2-Oxo-4-methyl-3-carboxypentanoate decarboxylation, spontaneous (no gene).
- H2O + 5-Hydroxyisourate => CO2 + (R)-Allantoin in the cytosol. rxn04132, spontaneous (no gene).
- H2O + 5-Hydroxyisourate => CO2 + Allantoin in the cytosol. rxn04133, spontaneous (no gene).
- H2O [cytosol] => H2O [extracellular]. H2Ot5, spontaneous (no gene).
- CO2 [extracellular] <=> CO2 [cytosol]. CO2 transport via diffusion, spontaneous (no gene).
- O2 [extracellular] <=> O2 [cytosol]. O2 transport via diffusion, spontaneous (no gene).
- L-Glutamate5-semialdehyde => H2O + H+ + 1-Pyrroline-5-carboxylate in the cytosol. L-glutamate 5-semialdehyde dehydratase (spontaneous), spontaneous (no gene).
- H+ + 2-Amino-3-oxo-4-phosphonooxybutyrate => CO2 + 3-Amino-2-oxopropyl phosphate in the cytosol. rxn05116, spontaneous (no gene).
- L-2-Amino-6-oxopimelate => H2O + H+ + tetrahydrodipicolinate in the cytosol. rxn03012 (EC 3.5.99.-), spontaneous (no gene).
- 2 H+ + Carbamate <=> CO2 + NH3 in the cytosol. carbamate hydro-lyase (EC 4.2.1.104), spontaneous (no gene).
- H+ + L-2-Amino-acetoacetate => CO2 + Aminoacetone in the cytosol. L-2-amino-3-oxobutanoate decarboxylation (spontaneous), spontaneous (no gene).
- H+ + 5-Hydroxy-2-oxo-4-ureido-2,5-dihydro-1H-imidazole-5-carboxylate => CO2 + (R)-Allantoin in the cytosol. rxn04457, spontaneous (no gene).
- H+ + 5-Hydroxy-2-oxo-4-ureido-2,5-dihydro-1H-imidazole-5-carboxylate => CO2 + Allantoin in the cytosol. rxn04456 (EC 4.1.1.-), spontaneous (no gene).
- 2-Aminoadipate 6-semialdehyde => H2O + H+ + delta1-Piperideine-6-L-carboxylate in the cytosol. 2-Aminoadipate 6-semialdehyde (EC 1.4.1.18), spontaneous (no gene).
- 2-Oxo-6-aminocaproate => H2O + H+ + delta1-Piperideine-2-carboxylate in the cytosol. 6-Amino-2-oxohexanoate cyclation, spontaneous (no gene).
- Urea [extracellular] <=> Urea [cytosol]. Urea transport via facilitate diffusion, spontaneous (no gene).
- Cl- [extracellular] <=> Cl- [cytosol]. chlorideion transport out via diffusion, encoded by UNIVERSAL.
- H2O [cytosol] + ATP [cytosol] + Mg_Mg [extracellular] => ADP [cytosol] + Phosphate [cytosol] + H+ [cytosol] + Mg_Mg [cytosol]. magnesium transport via ABC system (EC 3.6.3.2, 7.2.2.m), encoded by UNIVERSAL.
- H2O [cytosol] + ATP [cytosol] + fe3 [extracellular] => ADP [cytosol] + Phosphate [cytosol] + H+ [cytosol] + fe3 [cytosol]. Fe3+-ABC transport (EC 3.6.3.30, 7.2.2.e), encoded by UNIVERSAL.
- UDP-glucose + 1,2-Diacyl-sn-glycerol dioctadecanoyl <=> UDP + Monoglucosyl-1,2 distearoylglycerol in the cytosol. stearoyl-UDP-glucosyltransferase (monoglucosyl), encoded by INITIALGAPFILLING.
- UDP-glucose + Monoglucosyl-1,2 distearoylglycerol <=> UDP + Diglucosyl-1,2 distearoylglycerol in the cytosol. stearoyl-UDP-glucosyltransferase (diglucosyl), encoded by INITIALGAPFILLING.
- 24 CDPglycerol + Diglucosyl-1,2 distearoylglycerol <=> 24 CMP + Stearoyllipoteichoic acid (n=24), linked, unsubstituted in the cytosol. stearoyl-lipoteichoic acid synthesis (n=24), linked, unsubstituted (EC 2.7.8.12), encoded by INITIALGAPFILLING.
- 24 UDP-glucose + Stearoyllipoteichoic acid (n=24), linked, unsubstituted <=> 24 UDP + Stearoyllipoteichoic acid (n=24), linked, glucose substituted in the cytosol. stearoyl-lipoteichoic acid synthesis (n=24), linked, glucose substituted (EC 2.4.1.52), encoded by INITIALGAPFILLING.
- 24 UDP-N-acetylglucosamine + Stearoyllipoteichoic acid (n=24), linked, unsubstituted <=> 24 UDP + Stearoyllipoteichoic acid (n=24), linked, N-acetyl-D-glucosamine in the cytosol. stearoyl-lipoteichoic acid synthesis (n=24), linked, N-acetylglucosamine substituted (EC 2.7.8.-), encoded by INITIALGAPFILLING.
- 24 ATP + 24 D-Alanine + Stearoyllipoteichoic acid (n=24), linked, unsubstituted => 24 PPi + 24 AMP + Stearoyllipoteichoic acid (n=24), linked, D-alanine substituted in the cytosol. stearoyl-lipoteichoic acid synthesis (n=24), unlinked, D-alanine substituted, encoded by INITIALGAPFILLING.
- UDP-glucose + 1,2-Diisoheptadecanoyl-sn-glycerol <=> UDP + Monoglucosyl-1,2 diisoheptadecanoylglycerol in the cytosol. isoheptadecanoyl-UDP-glucosyltransferase (monoglucosyl), encoded by INITIALGAPFILLING.
- UDP-glucose + Monoglucosyl-1,2 diisoheptadecanoylglycerol <=> UDP + Diglucosyl-1,2 diisoheptadecanoylglycerol in the cytosol. isoheptadecanoyl-UDP-glucosyltransferase (diglucosyl), encoded by INITIALGAPFILLING.
- 24 CDPglycerol + Diglucosyl-1,2 diisoheptadecanoylglycerol <=> 24 CMP + Isoheptadecanoyllipoteichoic acid (n=24), linked, unsubstituted in the cytosol. isoheptadecanoyl-lipoteichoic acid synthesis (n=24), linked, unsubstituted (EC 2.7.8.12), encoded by INITIALGAPFILLING.
- 24 UDP-glucose + Isoheptadecanoyllipoteichoic acid (n=24), linked, unsubstituted <=> 24 UDP + Isoheptadecanoyllipoteichoic acid (n=24), linked, glucose substituted in the cytosol. isoheptadecanoyl-lipoteichoic acid synthesis (n=24), linked, glucose substituted (EC 2.4.1.52), encoded by INITIALGAPFILLING.
- 24 UDP-N-acetylglucosamine + Isoheptadecanoyllipoteichoic acid (n=24), linked, unsubstituted <=> 24 UDP + Isoheptadecanoyllipoteichoic acid (n=24), linked, N-acetyl-D-glucosamine in the cytosol. isoheptadecanoyl-lipoteichoic acid synthesis (n=24), linked, N-acetylglucosamine substituted (EC 2.7.8.-), encoded by INITIALGAPFILLING.
- 24 ATP + 24 D-Alanine + Isoheptadecanoyllipoteichoic acid (n=24), linked, unsubstituted => 24 PPi + 24 AMP + Isoheptadecanoyllipoteichoic acid (n=24), linked, D-alanine substituted in the cytosol. isoheptadecanoyl-lipoteichoic acid synthesis (n=24), unlinked, D-alanine substituted, encoded by INITIALGAPFILLING.
- UDP-glucose + 1,2-Dianteisoheptadecanoyl-sn-glycerol <=> UDP + Monoglucosyl-1,2 dianteisoheptadecanoylglycerol in the cytosol. anteisoheptadecanoyl-UDP-glucosyltransferase (monoglucosyl), encoded by INITIALGAPFILLING.
- UDP-glucose + Monoglucosyl-1,2 dianteisoheptadecanoylglycerol <=> UDP + Diglucosyl-1,2 dianteisoheptadecanoylglycerol in the cytosol. anteisoheptadecanoyl-UDP-glucosyltransferase (diglucosyl), encoded by INITIALGAPFILLING.
- 24 CDPglycerol + Diglucosyl-1,2 dianteisoheptadecanoylglycerol <=> 24 CMP + Anteisoheptadecanoyllipoteichoic acid (n=24), linked, unsubstituted in the cytosol. anteisoheptadecanoyl-lipoteichoic acid synthesis (n=24), linked, unsubstituted (EC 2.7.8.12), encoded by INITIALGAPFILLING.
- 24 UDP-glucose + Anteisoheptadecanoyllipoteichoic acid (n=24), linked, unsubstituted <=> 24 UDP + Anteisoheptadecanoyllipoteichoic acid (n=24), linked, glucose substituted in the cytosol. anteisoheptadecanoyl-lipoteichoic acid synthesis (n=24), linked, glucose substituted (EC 2.4.1.52), encoded by INITIALGAPFILLING.
- 24 UDP-N-acetylglucosamine + Anteisoheptadecanoyllipoteichoic acid (n=24), linked, unsubstituted <=> 24 UDP + Anteisoheptadecanoyllipoteichoic acid (n=24), linked, N-acetyl-D-glucosamine in the cytosol. anteisoheptadecanoyl-lipoteichoic acid synthesis (n=24), linked, N-acetylglucosamine substituted (EC 2.7.8.-), encoded by INITIALGAPFILLING.
- 24 ATP + 24 D-Alanine + Anteisoheptadecanoyllipoteichoic acid (n=24), linked, unsubstituted => 24 PPi + 24 AMP + Anteisoheptadecanoyllipoteichoic acid (n=24), linked, D-alanine substituted in the cytosol. anteisoheptadecanoyl-lipoteichoic acid synthesis (n=24), unlinked, D-alanine substituted, encoded by INITIALGAPFILLING.
- H2O + NAD + Glycolaldehyde <=> NADH + 2 H+ + Glycolate in the cytosol. glycolaldehyde:NAD+ oxidoreductase (EC 1.2.1.21), encoded by GAPFILLING.
- NADP + Glycolate <=> NADPH + Glyoxalate + H+ in the cytosol. Glycolate:NADP+ oxidoreductase (EC 1.1.1.79), encoded by GAPFILLING.
- H2O + NAD + Glyoxalate <=> NADH + 2 H+ + Oxalate in the cytosol. aldehyde dehydrogenase (glyoxylate, NAD), encoded by (peg.3350) or (peg.4068).
- ADP-D-glycero-D-manno-heptose <=> ADP-L-glycero-D-manno-heptose in the cytosol. ADP-D-glycero-D-manno-heptose 6-epimerase (EC 5.1.3.20), encoded by GAPFILLING.
- ADP-L-glycero-D-manno-heptose + heptosyl-kdo2-lipidA <=> ADP + heptosyl-heptosyl-kdo2-lipidA in the cytosol. heptosyltransferase II (LPS core synthesis) (EC 2.4.1.-), encoded by peg.4249.
- ATP + heptosyl-heptosyl-kdo2-lipidA <=> ADP + phospho-heptosyl-heptosyl-kdo2-lipidA in the cytosol. LPS heptose kinase I (LPS core synthesis) (EC 2.7.-.-), encoded by GAPFILLING.
- ADP-L-glycero-D-manno-heptose + phospho-heptosyl-heptosyl-kdo2-lipidA <=> ADP + heptosyl-phospho-heptosyl-heptosyl-kdo2-lipidA in the cytosol. heptosyltransferase III (LPS core synthesis) (EC 2.4.1.-), encoded by GAPFILLING.
- ATP + heptosyl-phospho-heptosyl-heptosyl-kdo2-lipidA <=> ADP + phospho-heptosyl-phospho-heptosyl-heptosyl-kdo2-lipidA in the cytosol. LPS heptose kinase II (LPS core synthesis), encoded by GAPFILLING.
- CMP-KDO + phospho-heptosyl-phospho-heptosyl-heptosyl-kdo2-lipidA <=> CMP + kdo-phospho-heptosyl-phospho-heptosyl-heptosyl-kdo2-lipidA in the cytosol. 3-deoxy-D-manno-octulosonic acid transferase III (LPS core biosynthesis), encoded by GAPFILLING.
- kdo2-lipid a + ADP-L-glycero-D-manno-heptose <=> ADP + heptosyl-kdo2-lipidA in the cytosol. heptosyltransferase I (LPS core synthesis) (EC 2.4.1.-), encoded by GAPFILLING.
- H2O + 5-Amino-6--5-phosphoribitylaminouracil => Phosphate + H+ + 4--1-D-Ribitylamino-5-aminouracil in the cytosol. pyrimidine phosphatase (EC 3.1.3.-), encoded by GAPFILLING.
- H2O [cytosol] + ATP [cytosol] + Mn2+ [extracellular] => ADP [cytosol] + Phosphate [cytosol] + Mn2+ [cytosol] + H+ [cytosol]. Manganese-ABC transport (EC 3.6.3.35, 3.A.1.15.-, 7.2.2.c), encoded by GAPFILLING.
- NADH + H+ + (2E)-Dodecenoyl-[acp] => NAD + Dodecanoyl-ACP in the cytosol. Dodecanoyl-[acyl-carrier protein]:malonyl-CoA (EC 1.3.1.9), encoded by GAPFILLING.
- NADH + H+ + (2E)-Hexenoyl-[acp] => NAD + Hexanoyl-ACP in the cytosol. Hexanoyl-[acyl-carrier protein]:malonyl-CoA (EC 1.3.1.9), encoded by GAPFILLING.
- NADH + H+ + (2E)-Decenoyl-[acp] => NAD + Decanoyl-ACP in the cytosol. Decanoyl-[acyl-carrier protein]:malonyl-CoA (EC 1.3.1.9), encoded by GAPFILLING.
- NADPH + H+ + (2E)-Octenoyl-[acp] => NADP + Octanoyl-ACP in the cytosol. Octanoyl-[acyl-carrier protein]:malonyl-CoA (EC 1.3.1.10), encoded by GAPFILLING.
- NADPH + H+ + But-2-enoyl-[acyl-carrier protein] => NADP + Butyryl-ACP in the cytosol. Butyryl-[acyl-carrier protein]:malonyl-CoA (EC 1.3.1.10), encoded by GAPFILLING.
- H+ [extracellular] + 5-Methylthio-D-ribose [extracellular] <=> H+ [cytosol] + 5-Methylthio-D-ribose [cytosol]. 5-Methylthio-D-ribose transport in/out via proton symport, encoded by GAPFILLING.
- Maltose + Amylotriose <=> D-Glucose + Maltotetraose in the cytosol. Amylomaltase (maltotriose) (EC 2.4.1.25, 2.4.1.8, 3.2.1.20), encoded by peg.1383.
- Maltose + Maltotetraose <=> D-Glucose + Maltopentaose in the cytosol. Amylomaltase (maltotetraose) (EC 2.4.1.25, 2.4.1.8, 3.2.1.20), encoded by peg.1383.
- Maltose + Maltopentaose <=> D-Glucose + Maltohexaose in the cytosol. Amylomaltase (maltopentaose) (EC 2.4.1.25, 2.4.1.8, 3.2.1.20), encoded by peg.1383.
- Maltose + Maltohexaose <=> D-Glucose + Maltoheptaose in the cytosol. Amylomaltase (maltohexaose) (EC 2.4.1.25), encoded by peg.1383.
- H2O + ATP + Selenide <=> Phosphate + AMP + 2 H+ + Selenophosphate in the cytosol. ATP:selenide, water phosphotransferase (EC 2.7.9.3), encoded by peg.184.
- ATP => PPi + cAMP in the cytosol. ATP pyrophosphate-lyase (cyclizing) (EC 4.6.1.1), encoded by (peg.1232) or (peg.3425) or (peg.3914).
- ATP + Acetyl-CoA + H2CO3 <=> ADP + Phosphate + H+ + Malonyl-CoA in the cytosol. Acetyl-CoA:carbon-dioxide ligase (ADP-forming) (EC 6.4.1.2), encoded by peg.480.
- H2O [cytosol] + ATP [cytosol] + Cu2+ [extracellular] => ADP [cytosol] + Phosphate [cytosol] + Cu2+ [cytosol] + H+ [cytosol]. Copper transport via ABC system, encoded by (peg.1552) or (peg.2136).
- H2O [cytosol] + ATP [cytosol] + Cu2+ [cytosol] => ADP [cytosol] + Phosphate [cytosol] + Cu2+ [extracellular] + H+ [cytosol]. Copper export via ATPase (EC 3.6.3.-, 3.6.3.4, 3.A.3.-.-), encoded by (peg.1552) or (peg.2136).